# Cardiolipin Biosynthesis CL(a-13:0/i-13:0/15:0/i-16:0) (SMP0378834)

Organism: Homo sapiens
Category: Metabolite Pathway / Metabolic

## Description
Cardiolipin (CL) is an important component of the inner mitochondrial membrane where it constitutes about 20% of the total lipid composition. It is essential for the optimal function of numerous enzymes that are involved in mitochondrial energy metabolism (Wikipedia). Cardiolipin biosynthesis occurs mainly in the mitochondria, but there also exists an alternative synthesis route for CDP-diacylglycerol that takes place in the endoplasmic reticulum. This second route may supplement this pathway. All membrane-localized enzymes are coloured dark green in the image. First, dihydroxyacetone phosphate (or glycerone phosphate) from glycolysis is used by the cytosolic enzyme glycerol-3-phosphate dehydrogenase [NAD(+)] to synthesize sn-glycerol 3-phosphate. Second, the mitochondrial outer membrane enzyme glycerol-3-phosphate acyltransferase esterifies an acyl-group to the sn-1 position of sn-glycerol 3-phosphate to form 1-acyl-sn-glycerol 3-phosphate (lysophosphatidic acid or LPA). Third, the enzyme 1-acyl-sn-glycerol-3-phosphate acyltransferase converts LPA into phosphatidic acid (PA or 1,2-diacyl-sn-glycerol 3-phosphate) by esterifying an acyl-group to the sn-2 position of the glycerol backbone. PA is then transferred to the inner mitochondrial membrane to continue cardiolipin synthesis. Fourth, magnesium-dependent phosphatidate cytidylyltransferase catalyzes the conversion of PA into CDP-diacylglycerol. Fifth, CDP-diacylglycerol--glycerol-3-phosphate 3-phosphatidyltransferase synthesizes phosphatidylglycerophosphate (PGP). Sixth, phosphatidylglycerophosphatase and protein-tyrosine phosphatase dephosphorylates PGP to form phosphatidylglycerol (PG). Last, cardiolipin synthase catalyzes the synthesis of cardiolipin by transferring a phosphatidyl group from a second CDP-diacylglycerol to PG. It requires a divalent metal cation cofactor.

## Proteins
Glycerol-3-phosphate dehydrogenase [NAD(+)], cytoplasmic (GPD1, P21695); 1-Acyl-sn-glycerol-3-phosphate acyltransferase epsilon (AGPAT5, Q9NUQ2); Phosphatidate cytidylyltransferase 2 (CDS2, O95674); CDP-diacylglycerol--glycerol-3-phosphate 3-phosphatidyltransferase, mitochondrial (PGS1, Q32NB8); Phosphatidylglycerophosphatase and protein-tyrosine phosphatase 1 (PTPMT1, Q8WUK0); Cardiolipin synthase (CRLS1, Q9UJA2); Glycerol-3-phosphate acyltransferase

## Genes in the diagram
GPAM

## Metabolites
Anteisotridecanoyl-CoA; CDP-DG(a-13:0/i-13:0); Coenzyme A; Cytidine monophosphate; Cytidine triphosphate; Dihydroxyacetone phosphate; Glycerol 3-phosphate; Hydrogen Ion; Isotridecanoyl-CoA; LysoPA(a-13:0/0:0); NAD; NADH; PA(a-13:0/i-13:0); PG(16:0/16:0); PGP(a-13:0/i-13:0); Phosphate; Pyrophosphate; Water

## Reactions among these elements
1. Dihydroxyacetone phosphate + NADH => Glycerol 3-phosphate + NAD; enzyme: Glycerol-3-phosphate dehydrogenase [NAD(+)], cytoplasmic (GPD1)
2. Anteisotridecanoyl-CoA + Glycerol 3-phosphate => Coenzyme A + LysoPA(a-13:0/0:0); enzyme: Glycerol-3-phosphate acyltransferase (GPAM)
3. LysoPA(a-13:0/0:0) + Isotridecanoyl-CoA => PA(a-13:0/i-13:0) + Coenzyme A; enzyme: 1-Acyl-sn-glycerol-3-phosphate acyltransferase epsilon (AGPAT5)
4. Cytidine triphosphate + PA(a-13:0/i-13:0) => Pyrophosphate + CDP-DG(a-13:0/i-13:0); enzyme: Phosphatidate cytidylyltransferase 2 (CDS2)
5. CDP-DG(a-13:0/i-13:0) + Glycerol 3-phosphate => PGP(a-13:0/i-13:0) + Cytidine monophosphate; enzyme: CDP-diacylglycerol--glycerol-3-phosphate 3-phosphatidyltransferase, mitochondrial (PGS1)

## References
PMID 16678169, PMID 21173190, PMID 22409430, PMID 18238778, PMID 24549054, PMID 7772607, PMID 14702039, PMID 17974005